ROS detoxification in Homo sapiens
Subsystem of MDMAMB_231 (SysBioChalmers/EnzymeConstrained_humanModels), a genome-scale metabolic model of Homo sapiens. It holds 7 reactions and 4 genes.

1. HMR_3960, EC 1.15.1.1
   2 H+ + 2 O2- -> H2O2 + O2  (cytosol)
   Genes: SOD3 or SOD2 or SOD1
   Evidence: PMID 17603022, 6240978, 7876265

2. HMR_3980, EC 1.11.1.6
   2 H2O2 -> 2 H2O + O2  (cytosol)
   Genes: CAT
   Evidence: PMID 12054464, 1657986

3. HMR_3982, EC 1.11.1.6
   2 H2O2 -> 2 H2O + O2  (mitochondria)
   Genes: CAT
   Evidence: PMID 12054464, 1657986

4. HMR_8409, EC 1.15.1.1
   2 H+ + 2 O2- -> H2O2 + O2  (extracellular)
   Genes: SOD3

5. HMR_8410, EC 1.15.1.1
   2 H+ + 2 O2- -> H2O2 + O2  (mitochondria)
   Genes: SOD2

6. HMR_8413, EC 1.15.1.1
   2 H+ + 2 O2- -> H2O2 + O2  (nucleus)
   Genes: SOD1

7. HMR_8415, EC 1.15.1.1
   2 H+ + 2 O2- -> H2O2 + O2  (peroxisome)
   Genes: SOD1

Genes: SOD3, SOD2, SOD1, CAT